thioredoxin pathway in an organism or community that the file does not name
Subsystem of Unified Creole Potato Metabolic Model (oquinterol/GEMs-Phureja-Creole), a genome-scale metabolic model of an organism or community that the file does not name. It holds 3 reactions and 3 genes.
The model file names no subsystems; reactions are grouped by the subsystem or pathway that their identifiers have in BiGG, VMH, KEGG or MetaCyc, so a group may be only a fragment of its pathway.

1. NADP-thioredoxin reductase (rxn27318_c0), EC 1.8.1.9
   2 NADP + 2 H+ + 2 Red-Thioredoxin <-> 2 NADPH + 2 Ox-Thioredoxin  (cytosol)
   Genes: g174371.t1 or NTRB [g32951.t1] or NTRB [g34848.t1] or g50040.t1

2. NADP-thioredoxin reductase (rxn27318_d0), EC 1.8.1.9
   2 NADP + 2 H+ + 2 Red-Thioredoxin <-> 2 NADPH + 2 Ox-Thioredoxin  (d0)
   Genes: g174371.t1 or NTRB [g32951.t1] or NTRB [g34848.t1] or g50040.t1

3. NADP-thioredoxin reductase (rxn27318_m0), EC 1.8.1.9
   2 NADP + 2 H+ + 2 Red-Thioredoxin <-> 2 NADPH + 2 Ox-Thioredoxin  (m0)
   Genes: g174371.t1 or NTRB [g32951.t1] or NTRB [g34848.t1] or g50040.t1

Genes: g174371.t1, NTRB, g50040.t1